EMBL GEMs endosymbiont of unidentified scaly snail isolate Monju: Inorganic Ion Transport and Metabolism
Organism: endosymbiont of unidentified scaly snail isolate Monju
27 reactions and 18 genes.
The model file names no subsystems; reactions are grouped by the subsystem or pathway that their identifiers have in BiGG, VMH, KEGG or MetaCyc, so a group may be only a fragment of its pathway.

1. Calcium / sodium antiporter (1:1) (CAt6pp)
   Calcium [cytosol] + Sodium [periplasm] <=> Sodium [cytosol] + Calcium [periplasm]
   Genes: WP_043108832.1

2. Chloride transport out via proton antiport (2:1) (periplasm) (CLt3_2pp)
   H+ [cytosol] + 2 Chloride [periplasm] => 2 Chloride [cytosol] + H+ [periplasm]
   Genes: WP_052199528.1 or WP_081999863.1

3. Cobalt (Co+2) transport out via proton antiport (periplasm) (COBALT2t3pp)
   Co2+ [cytosol] + H+ [periplasm] => H+ [cytosol] + Co2+ [periplasm]
   Genes: WP_043107753.1

4. Cuprous Oxidase (Cu+1) (CU1Opp), EC 1.16.3
   4 Cu+ + 4 H+ + O2 => 4 Cu2+ + 2 H2O  (periplasm)
   Genes: WP_043108200.1 or WP_081999825.1

5. Copper transport in via permease (no H+) (CU2tpp)
   Cu2+ [periplasm] => Cu2+ [cytosol]

6. Copper (Cu+2) ABC transporter (periplasm) (CU2abcpp), EC 3.6.3.4
   ATP [cytosol] + Cu2+ [cytosol] + H2O [cytosol] => ADP [cytosol] + H+ [cytosol] + Phosphate [cytosol] + Cu2+ [periplasm]
   Genes: WP_052199594.1

7. Iron (II) transport via ABC system (periplasm) (FE2abcpp)
   ATP [cytosol] + H2O [cytosol] + Fe2+ [periplasm] => ADP [cytosol] + Fe2+ [cytosol] + H+ [cytosol] + Phosphate [cytosol]
   Genes: WP_043109359.1

8. Ferroxidase (FEROpp), EC 1.16.3.1
   4 Fe2+ + 4 H+ + O2 => 4 Fe3+ + 2 H2O  (periplasm)
   Genes: WP_043108200.1 or WP_081999825.1

9. Magnesium (Mg+2) ABC transporter (ubtake, periplasm) (MG2uabcpp), EC 3.6.3.2
   ATP [cytosol] + H2O [cytosol] + Magnesium [periplasm] => ADP [cytosol] + H+ [cytosol] + Magnesium [cytosol] + Phosphate [cytosol]
   Genes: WP_043108856.1

10. Manganese (Mn+2) transport out via proton antiport (periplasm) (MN2t3pp)
   Mn2+ [cytosol] + H+ [periplasm] => H+ [cytosol] + Mn2+ [periplasm]
   Genes: WP_043107753.1

11. Molybdate transport via ABC system (periplasm) (MOBDabcpp), EC 3.6.3.29
   ATP [cytosol] + H2O [cytosol] + Molybdate [periplasm] => ADP [cytosol] + H+ [cytosol] + Molybdate [cytosol] + Phosphate [cytosol]

12. Sodium transport out via proton antiport (cytoplasm to periplasm) (NAt3pp)
   Sodium [cytosol] + H+ [periplasm] => H+ [cytosol] + Sodium [periplasm]
   Genes: WP_070104700.1 or WP_081999833.1

13. Ammonia reversible transport (periplasm) (NH4tpp)
   Ammonium [periplasm] <=> Ammonium [cytosol]
   Genes: WP_052199235.1 (can also be spontaneous)

14. Nickle (Ni+2) transport out via proton antiport (periplasm) (NI2t3pp)
   Nickel [cytosol] + H+ [periplasm] => H+ [cytosol] + Nickel [periplasm]
   Genes: WP_043107753.1

15. Nitrite transport in via proton symport, reversible (periplasm) (NO2t2rpp)
   H+ [periplasm] + Nitrite [periplasm] <=> H+ [cytosol] + Nitrite [cytosol]

16. O2 transport via diffusion (periplasm) (O2tpp)
   O2 [periplasm] <=> O2 [cytosol]
   Genes: none (spontaneous)

17. Salmochelin S4 Fe III transport via ABC system periplasm (SALCHS4FEabcpp)
   ATP [cytosol] + H2O [cytosol] + Salmochelin-S4-Fe-III [periplasm] => ADP [cytosol] + H+ [cytosol] + Phosphate [cytosol] + Salmochelin-S4-Fe-III [cytosol]

18. Salmochelin S4 Fe III reduction Fe III unloading (SALCHS4FER2)
   Reduced FMN + 2 Salmochelin-S4-Fe-III => 2 Fe2+ + FMN + 2 H+ + 2 Salmochelin-S4  (cytosol)

19. Salmochelin S4 transport secretion periplasm (SALCHS4tex)
   H+ [periplasm] + Salmochelin-S4 [periplasm] => H+ [cytosol] + Salmochelin-S4 [extracellular space]

20. Sulfate transport in via proton symport (periplasm to cytoplasm) (SO4t2pp)
   H+ [periplasm] + Sulfate [periplasm] => H+ [cytosol] + Sulfate [cytosol]

21. Thiosulfate transport via ABC system (periplasm) (TSULabcpp), EC 3.6.3.25
   ATP [cytosol] + H2O [cytosol] + Thiosulfate [periplasm] => ADP [cytosol] + H+ [cytosol] + Phosphate [cytosol] + Thiosulfate [cytosol]

22. Cadmium (Cd+2) transport out via proton antiport (periplasm) (CD2t3pp)
   Cadmium [cytosol] + H+ [periplasm] => H+ [cytosol] + Cadmium [periplasm]
   Genes: WP_043107753.1

23. Cadmium (+2) transport in via permease (no H+) (CD2tpp)
   Cadmium [periplasm] => Cadmium [cytosol]

24. Potassium transport in via proton symport (periplasm) (Kt2pp)
   H+ [periplasm] + Potassium [periplasm] => H+ [cytosol] + Potassium [cytosol]
   Genes: WP_043106829.1 or WP_043108449.1

25. Potassium transport out via proton antiport (periplasm) (Kt3pp)
   Potassium [cytosol] + H+ [periplasm] => H+ [cytosol] + Potassium [periplasm]
   Genes: WP_052199314.1 or WP_081999833.1

26. Zinc (Zn+2) transport out via proton antiport (periplasm) (ZN2t3pp)
   Zinc [cytosol] + H+ [periplasm] => H+ [cytosol] + Zinc [periplasm]
   Genes: WP_043107753.1

27. Zinc (Zn+2) transport via ABC system (periplasm) (ZNabcpp), EC 3.6.3.5
   ATP [cytosol] + H2O [cytosol] + Zinc [periplasm] => ADP [cytosol] + H+ [cytosol] + Phosphate [cytosol] + Zinc [cytosol]
   Genes: WP_043107356.1 and WP_043109178.1 and WP_052199266.1

Genes: WP_043108832.1, WP_043107753.1, WP_052199528.1, WP_081999863.1, WP_043108200.1, WP_081999825.1, WP_052199594.1, WP_043109359.1, WP_043106829.1, WP_043108449.1, WP_052199314.1, WP_081999833.1, WP_043108856.1, WP_070104700.1, WP_052199235.1, WP_043107356.1, WP_043109178.1, WP_052199266.1